AGORA2 Streptococcus agalactiae STIR CD 28: O-glycan degradation
Organism: Streptococcus agalactiae STIR CD 28
4 reactions and 1 gene.

- CMP-N-acetyl-beta-neuraminate(2-) + ganglioside GM1 <=> CMP + GD1b + H+ in the cytosol. GD1b synthase, encoded by SAG0132_RS115005.
- N-Acetyl-D-galactosaminyl-1,4-beta-N-acetylneuraminyl-2,3-alpha-D- galactosyl-1,4-beta-D-glucosylceramide + CMP-N-acetyl-beta-neuraminate(2-) <=> CMP + GD2 + H+ in the cytosol. GD2 synthase, encoded by SAG0132_RS115005.
- CMP-N-acetyl-beta-neuraminate(2-) + GT1a <=> CMP + GQ1 + H+ in the cytosol. GQ1 synthase, encoded by SAG0132_RS115005.
- CMP-N-acetyl-beta-neuraminate(2-) + N-acetylneuraminosyl-D-galactosyl-N-acetyl-D-galactosaminyl-(N-acetylneuraminosyl)-D-galactosyl-D-glucosylceramide dianion <=> CMP + GT1b + H+ in the cytosol. GT1b synthase, encoded by SAG0132_RS115005.